One subsystem of Lactobacillus mucosae strain WCC8 (Tjmoutinho/Lactobacillus), a genome-scale metabolic model of Limosilactobacillus mucosae: 48 reactions and 39 genes.
The model file names no subsystems; reactions are grouped by the subsystem or pathway that their identifiers have in BiGG, VMH, KEGG or MetaCyc, so a group may be only a fragment of its pathway.

- ATP + CMP + H+ <-> ADP + CDP in the cytosol. ATP:CMP phosphotransferase (EC 2.7.4.14, 2.7.4.25), encoded by 97478_._20_._peg_._828.
- CDP + trdrd -> H2O + dCDP + trdox in the cytosol. 2'-Deoxycytidine diphosphate:oxidized-thioredoxin 2'-oxidoreductase (EC 1.17.4.1), encoded by 97478_._20_._peg_._1398 and 97478_._20_._peg_._452 and 97478_._20_._peg_._453.
- ATP + dCDP <-> ADP + dCTP in the cytosol. ATP:dCDP phosphotransferase (EC 2.7.4.6), encoded by 97478_._20_._peg_._1185.
- ATP + H+ + dCMP <-> ADP + dCDP in the cytosol. ATP:dCMP phosphotransferase (EC 2.7.4.14, 2.7.4.25), encoded by 97478_._20_._peg_._828.
- NADPH + H+ + trdox <-> NADP + trdrd in the cytosol. NADPH:oxidized-thioredoxin oxidoreductase (EC 1.6.4.5, 1.8.1.9), encoded by 97478_._20_._peg_._1424 or 97478_._20_._peg_._513.
- CTP + trdrd -> H2O + dCTP + trdox in the cytosol. 2'-Deoxyuridine 5'-triphosphate:oxydized-thioredoxin 2'-oxidoreductase (EC 1.17.4.2), encoded by 97478_._20_._peg_._1199.
- UTP + trdrd -> H2O + dUTP + trdox in the cytosol. 2'-Deoxyuridine 5'-triphosphate:oxydized-thioredoxin 2'-oxidoreductase (EC 1.17.4.2), encoded by 97478_._20_._peg_._1199.
- ATP + dUDP <-> ADP + dUTP in the cytosol. ATP:dUDP phosphotransferase (EC 2.7.4.6), encoded by 97478_._20_._peg_._1185.
- H2O + dUTP -> PPi + 2 H+ + dUMP in the cytosol. dUTP nucleotidohydrolase (EC 3.6.1.19, 3.6.1.23), encoded by 97478_._20_._peg_._429 or 97478_._20_._peg_._1600.
- ATP + Deoxyuridine <-> ADP + H+ + dUMP in the cytosol. ATP:deoxyuridine 5'-phosphotransferase (EC 2.7.1.21), encoded by 97478_._20_._peg_._150.
- ATP + H+ + dUMP <-> ADP + dUDP in the cytosol. ATP:dUMP phosphotransferase (EC 2.7.4.4, 2.7.4.9), encoded by 97478_._20_._peg_._1655.
- H2O + dUMP -> Phosphate + Deoxyuridine in the cytosol. 2'-Deoxyuridine 5'-monophosphate phosphohydrolase (EC 3.1.3.5), encoded by 97478_._20_._peg_._958 or 97478_._20_._peg_._959.
- Phosphate + Deoxyuridine <-> Uracil + deoxyribose-1-phosphate in the cytosol. deoxyuridine:orthophosphate 2-deoxy-D-ribosyltransferase (EC 2.4.2.1, 2.4.2.23, 2.4.2.3), encoded by 97478_._20_._peg_._1751 or 97478_._20_._peg_._1752.
- Uracil + ribose-5-phosphate -> H2O + Pseudouridine 5'-phosphate in the cytosol. uracil hydro-lyase (adding D-ribose 5-phosphate;pseudouridine-5'-phosphate-forming) (EC 3.2.-.-, 4.2.1.70), encoded by 97478_._20_._peg_._823 and 97478_._20_._peg_._848.
- Uracil + PRPP -> PPi + H+ + UMP in the cytosol. UMP:diphosphate phospho-alpha-D-ribosyltransferase (EC 2.4.2.9), encoded by (97478_._20_._peg_._1293 or 97478_._20_._peg_._841) and 97478_._20_._peg_._154.
- H2O + UMP -> Phosphate + Uridine in the cytosol. Uridine 5'-monophosphate phosphohydrolase (EC 3.1.3.5), encoded by 97478_._20_._peg_._958 or 97478_._20_._peg_._959.
- Phosphate + Uridine <-> Uracil + Ribose 1-phosphate in the cytosol. Uridine:phosphate alpha-D-ribosyltransferase (EC 2.4.2.2, 2.4.2.3), encoded by 97478_._20_._peg_._1752.
- Phosphate + Cytidine <-> Cytosine + Ribose 1-phosphate in the cytosol. Cytidine:orthophosphate alpha-D-ribosyltransferase (EC 2.4.2.2), encoded by 97478_._20_._peg_._1752.
- H2O + H+ + Cytosine -> NH3 + Uracil in the cytosol. Cytosine aminohydrolase (EC 3.5.4.1), encoded by 97478_._20_._peg_._798.
- GTP + Uridine <-> GDP + H+ + UMP in the cytosol. GTP:uridine 5'-phosphotransferase (EC 2.7.1.48), encoded by 97478_._20_._peg_._1710.
- ATP + H+ + UMP <-> ADP + UDP in the cytosol. ATP:UMP phosphotransferase (EC 2.7.4.14, 2.7.4.22, 2.7.4.4), encoded by 97478_._20_._peg_._381 or 97478_._20_._peg_._1655.
- ATP + Uridine <-> ADP + H+ + UMP in the cytosol. ATP:uridine 5'-phosphotransferase (EC 2.7.1.48), encoded by 97478_._20_._peg_._1710.
- ITP + Uridine <-> H+ + IDP + UMP in the cytosol. ITP:uridine 5'-phosphotransferase (EC 2.7.1.48), encoded by 97478_._20_._peg_._1710.
- ITP + Cytidine <-> CMP + H+ + IDP in the cytosol. ITP:cytidine 5'-phosphotransferase (EC 2.7.1.48), encoded by 97478_._20_._peg_._828.
- 5-10-Methylenetetrahydrofolate + dUMP -> dTMP + Dihydrofolate in the cytosol. 5,10-Methylenetetrahydrofolate:dUMP C-methyltransferase (EC 2.1.1.45), encoded by 97478_._20_._peg_._836.
- H2O + dTMP -> Phosphate + Thymidine in the cytosol. Thymidylate 5'-phosphohydrolase (EC 3.1.3.35, 3.1.3.5), encoded by 97478_._20_._peg_._958 or 97478_._20_._peg_._959.
- ATP + Thymidine <-> ADP + H+ + dTMP in the cytosol. ATP:thymidine 5'-phosphotransferase (EC 2.7.1.21), encoded by 97478_._20_._peg_._150.
- ATP + H+ + dTMP <-> ADP + dTDP in the cytosol. ATP:dTMP phosphotransferase (EC 2.7.4.12, 2.7.4.13, 2.7.4.9), encoded by 97478_._20_._peg_._460.
- ATP + dTDP <-> ADP + TTP in the cytosol. ATP:dTDP phosphotransferase (EC 2.7.4.6), encoded by 97478_._20_._peg_._1185.
- UDP + trdrd -> H2O + dUDP + trdox in the cytosol. 2'-Deoxyuridine 5'-diphosphate:oxidized-thioredoxin 2'-oxidoreductase (EC 1.17.4.1), encoded by 97478_._20_._peg_._1398 and 97478_._20_._peg_._452 and 97478_._20_._peg_._453.
- ATP + CDP <-> ADP + CTP in the cytosol. ATP:CDP phosphotransferase (EC 2.7.4.6), encoded by 97478_._20_._peg_._1185.
- ATP + NH3 + UTP <-> ADP + Phosphate + CTP + 2 H+ in the cytosol. UTP:ammonia ligase(ADP-forming) (EC 6.3.4.2), encoded by 97478_._20_._peg_._91 or 97478_._20_._peg_._1307.
- H2O + dCMP -> Phosphate + Deoxycytidine in the cytosol. 2'-Deoxycytidine 5'-monophosphate phosphohydrolase (EC 3.1.3.-, 3.1.3.5), encoded by 97478_._20_._peg_._958 or 97478_._20_._peg_._959.
- H2O + H+ + Deoxycytidine -> NH3 + Deoxyuridine in the cytosol. Deoxycytidine aminohydrolase (EC 3.5.4.14, 3.5.4.5), encoded by 97478_._20_._peg_._1675.
- H2O + H+ + dCMP -> NH3 + dUMP in the cytosol. dCMP aminohydrolase (EC 3.5.4.12), encoded by 97478_._20_._peg_._309.
- PRPP + Orotate -> PPi + H+ + Orotidylic acid in the cytosol. Orotidine-5'-phosphate:diphosphate phospho-alpha-D-ribosyl-transferase (EC 2.4.2.10), encoded by 97478_._20_._peg_._1290 or 97478_._20_._peg_._1793.
- H+ + Orotidylic acid -> CO2 + UMP in the cytosol. orotidine-5'-phosphate carboxy-lyase (UMP-forming) (EC 4.1.1.23), encoded by 97478_._20_._peg_._1291.
- H2O + S-Dihydroorotate <-> H+ + N-Carbamoyl-L-aspartate in the cytosol. (S)-Dihydroorotate amidohydrolase (EC 3.5.2.3), encoded by 97478_._20_._peg_._1574.
- H2O + CMP -> Phosphate + Cytidine in the cytosol. Cytidine-5'-monophosphate phosphohydrolase (EC 3.1.3.5, 3.1.3.91), encoded by 97478_._20_._peg_._958 or 97478_._20_._peg_._959.
- GTP + Cytidine <-> GDP + CMP + H+ in the cytosol. GTP:cytidine 5'-phosphotransferase (EC 2.7.1.-, 2.7.1.48), encoded by 97478_._20_._peg_._1710.
- ATP + Cytidine <-> ADP + CMP + H+ in the cytosol. ATP:cytidine 5'-phosphotransferase (EC 2.7.1.-, 2.7.1.213, 2.7.1.48), encoded by 97478_._20_._peg_._1710.
- UTP + Cytidine <-> UDP + CMP + H+ in the cytosol. UTP:cytidine 5'-phosphotransferase (EC 2.7.1.48), encoded by 97478_._20_._peg_._1710.
- H2O + H+ + Cytidine -> NH3 + Uridine in the cytosol. Cytidine aminohydrolase (EC 3.5.4.5), encoded by 97478_._20_._peg_._1675.
- H2O + H+ + 5-Methylcytosine -> NH3 + Thymine in the cytosol. 5-Methylcytosine aminohydrolase (EC 3.5.4.1), encoded by 97478_._20_._peg_._798.
- H2O + 2 ATP + L-Glutamine + H2CO3 -> 2 ADP + Phosphate + L-Glutamate + 2 H+ + Carbamoylphosphate in the cytosol. hydrogen-carbonate:L-glutamine amido-ligase (ADP-forming, carbamate-phosphorylating) (EC 6.3.5.5), encoded by (97478_._20_._peg_._842 or 97478_._20_._peg_._849) and (97478_._20_._peg_._843 or 97478_._20_._peg_._850).
- L-Aspartate + Carbamoylphosphate -> Phosphate + H+ + N-Carbamoyl-L-aspartate in the cytosol. Carbamoyl-phosphate:L-aspartate carbamoyltransferase (EC 2.1.3.2), encoded by 97478_._20_._peg_._1575.
- ATP + UDP <-> ADP + UTP in the cytosol. ATP:UDP phosphotransferase (EC 2.7.4.6), encoded by 97478_._20_._peg_._1185.
- H2O + ATP + L-Glutamine + UTP -> ADP + Phosphate + L-Glutamate + CTP + 2 H+ in the cytosol. UTP:L-glutamine amido-ligase (ADP-forming) (EC 6.3.4.2), encoded by 97478_._20_._peg_._91 or 97478_._20_._peg_._1307.

Genes: 97478_._20_._peg_._828, 97478_._20_._peg_._1185, 97478_._20_._peg_._958, 97478_._20_._peg_._959, 97478_._20_._peg_._1199, 97478_._20_._peg_._1291, 97478_._20_._peg_._798, 97478_._20_._peg_._309, 97478_._20_._peg_._1290, 97478_._20_._peg_._1793, 97478_._20_._peg_._1574, 97478_._20_._peg_._1710, 97478_._20_._peg_._150, 97478_._20_._peg_._823, 97478_._20_._peg_._848, 97478_._20_._peg_._1293, 97478_._20_._peg_._841, 97478_._20_._peg_._154, 97478_._20_._peg_._91, 97478_._20_._peg_._1307, 97478_._20_._peg_._1575, 97478_._20_._peg_._842, 97478_._20_._peg_._849, 97478_._20_._peg_._843, 97478_._20_._peg_._850, 97478_._20_._peg_._1752, 97478_._20_._peg_._1655, 97478_._20_._peg_._1675, 97478_._20_._peg_._1398, 97478_._20_._peg_._452, 97478_._20_._peg_._453, 97478_._20_._peg_._381, 97478_._20_._peg_._1751, 97478_._20_._peg_._429, 97478_._20_._peg_._1600, 97478_._20_._peg_._460, 97478_._20_._peg_._1424, 97478_._20_._peg_._513, 97478_._20_._peg_._836

Subsystem: Pyrimidine metabolism